Pathway: Carbon metabolism - Arsenophonus apicola ArsBeeUS
KEGG pathway aet01200
Organism: Arsenophonus apicola ArsBeeUS (Prokaryotes > Bacteria > Enterobacteria > Arsenophonus)
Genes are placed on KEGG's reference pathway by orthology. The organism may not use every step.
Only part of this genome's gene assignments is listed here.
Class: Pathway map

Carbon metabolism is the most basic aspect of life. This map presents an overall view of central carbon metabolism, where the number of carbons is shown for each compound denoted by a circle, excluding a cofactor (CoA, CoM, THF, or THMPT) that is replaced by an asterisk. The map contains carbon utilization pathways of glycolysis (map00010), pentose phosphate pathway (map00030), and citrate cycle (map00020), and six known carbon fixation pathways (map00710 and map00720) as well as some pathways of methane metabolism (map00680). The six carbon fixation pathways are: (1) reductive pentose phosphate cycle (Calvin cycle) in plants and cyanobacteria that perform oxygenic photosynthesis, (2) reductive citrate cycle in photosynthetic green sulfur bacteria and some chemolithoautotrophs, (3) 3-hydroxypropionate bi-cycle in photosynthetic green nonsulfur bacteria, two variants of 4-hydroxybutyrate pathways in Crenarchaeota called (4) hydroxypropionate-hydroxybutyrate cycle and (5) dicarboxylate-hydroxybutyrate cycle, and (6) reductive acetyl-CoA pathway in methanogenic bacteria.

Pentose phosphate pathway (Pentose phosphate cycle) (module M00004, complete in this genome):
1. beta-D-Glucose 6-phosphate => D-Glucono-1,5-lactone 6-phosphate. beta-D-Glucose 6-phosphate + NADP+ <=> D-Glucono-1,5-lactone 6-phosphate + NADPH + H+ (R02736, EC 1.1.1.363, 1.1.1.49). Catalysed by glucose-6-phosphate 1-dehydrogenase: zwf (LDL57_08240). Alternatively: beta-D-Glucose 6-phosphate + NAD+ <=> D-Glucono-1,5-lactone 6-phosphate + NADH + H+ (R10907, EC 1.1.1.363). Catalysed by glucose-6-phosphate 1-dehydrogenase: zwf.
2. D-Glucono-1,5-lactone 6-phosphate => 6-Phospho-D-gluconate. D-Glucono-1,5-lactone 6-phosphate + H2O <=> 6-Phospho-D-gluconate (R02035, EC 3.1.1.31). Catalysed by 6-phosphogluconolactonase: pgl (LDL57_09500).
3. 6-Phospho-D-gluconate => D-Ribulose 5-phosphate. 6-Phospho-D-gluconate + NADP+ <=> D-Ribulose 5-phosphate + CO2 + NADPH + H+ (R01528, EC 1.1.1.44). Catalysed by 6-phosphogluconate dehydrogenase: gndA (LDL57_09285). Alternatively: 6-Phospho-D-gluconate + NAD+ <=> D-Ribulose 5-phosphate + CO2 + NADH + H+ (R10221, EC 1.1.1.343). Catalysed by 6-phosphogluconate dehydrogenase: gndA.
4. D-Ribulose 5-phosphate <=> D-Xylulose 5-phosphate (R01529, EC 5.1.3.1). Catalysed by ribulose-phosphate 3-epimerase: rpe (LDL57_00175).
5. From the product of step 3: D-Ribulose 5-phosphate <=> D-Ribose 5-phosphate. D-Ribose 5-phosphate <=> D-Ribulose 5-phosphate (R01056, EC 5.3.1.6). Catalysed by ribose 5-phosphate isomerase A: rpiA (LDL57_11610).
6. D-Ribose 5-phosphate + D-Xylulose 5-phosphate <=> Sedoheptulose 7-phosphate + D-Glyceraldehyde 3-phosphate. Sedoheptulose 7-phosphate + D-Glyceraldehyde 3-phosphate <=> D-Ribose 5-phosphate + D-Xylulose 5-phosphate (R01641, EC 2.2.1.1). Catalysed by transketolase: tkt (LDL57_03080).
7. Sedoheptulose 7-phosphate + D-Glyceraldehyde 3-phosphate <=> D-Erythrose 4-phosphate + D-Fructose 6-phosphate (R08575, EC 2.2.1.2). Catalysed by transaldolase: tal (LDL57_12975).
8. D-Erythrose 4-phosphate + D-Xylulose 5-phosphate <=> D-Fructose 6-phosphate + D-Glyceraldehyde 3-phosphate. D-Fructose 6-phosphate + D-Glyceraldehyde 3-phosphate <=> D-Erythrose 4-phosphate + D-Xylulose 5-phosphate (R01067, EC 2.2.1.1). Catalysed by transketolase: tkt.
9. D-Fructose 6-phosphate <=> alpha-D-Glucose 6-phosphate. alpha-D-Glucose 6-phosphate <=> D-Fructose 6-phosphate (R13199, EC 5.3.1.9). Catalysed by glucose-6-phosphate isomerase: pgi (LDL57_14310).
10. alpha-D-Glucose 6-phosphate <=> beta-D-Glucose 6-phosphate (R02739, EC 5.3.1.9). Catalysed by glucose-6-phosphate isomerase: pgi.

Glycolysis, core module involving three-carbon compounds (module M00002, complete in this genome):
1. Glycerone phosphate <=> D-Glyceraldehyde 3-phosphate. D-Glyceraldehyde 3-phosphate <=> Glycerone phosphate (R01015, EC 5.3.1.1). Catalysed by triosephosphate isomerase (TIM): tpiA (LDL57_15285).
2. D-Glyceraldehyde 3-phosphate <=> 3-Phospho-D-glyceroyl phosphate. D-Glyceraldehyde 3-phosphate + Orthophosphate + NAD+ <=> 3-Phospho-D-glyceroyl phosphate + NADH + H+ (R01061, EC 1.2.1.12). Catalysed by glyceraldehyde 3-phosphate dehydrogenase (phosphorylating): gapA (LDL57_07590).
3. 3-Phospho-D-glyceroyl phosphate <=> 3-Phospho-D-glycerate. ATP + 3-Phospho-D-glycerate <=> ADP + 3-Phospho-D-glyceroyl phosphate (R01512, EC 2.7.2.3). Catalysed by phosphoglycerate kinase: pgk (LDL57_03070).
4. 3-Phospho-D-glycerate <=> 2-Phospho-D-glycerate. 2-Phospho-D-glycerate <=> 3-Phospho-D-glycerate (R01518, EC 5.4.2.11). Catalysed by 2,3-bisphosphoglycerate-dependent phosphoglycerate mutase: gpmA (LDL57_10510); 2,3-bisphosphoglycerate-dependent phosphoglycerate mutase: gpmB (LDL57_13020).
5. 2-Phospho-D-glycerate <=> Phosphoenolpyruvate. 2-Phospho-D-glycerate <=> Phosphoenolpyruvate + H2O (R00658, EC 4.2.1.11). Catalysed by enolase 1/2/3: eno (LDL57_03125).
6. Phosphoenolpyruvate => Pyruvate. ATP + Pyruvate <=> ADP + Phosphoenolpyruvate (R00200, EC 2.7.1.40). Catalysed by pyruvate kinase: pykF (LDL57_07380), pyk (LDL57_08250).

Serine biosynthesis, glycerate-3P => serine (module M00020, complete in this genome):
1. 3-Phospho-D-glycerate => 3-Phosphonooxypyruvate. 3-Phospho-D-glycerate + NAD+ <=> 3-Phosphonooxypyruvate + NADH + H+ (R01513, EC 1.1.1.95). Catalysed by D-3-phosphoglycerate dehydrogenase / 2-oxoglutarate reductase: serA (LDL57_11605).
2. 3-Phosphonooxypyruvate => O-Phospho-L-serine. O-Phospho-L-serine + 2-Oxoglutarate <=> 3-Phosphonooxypyruvate + L-Glutamate (R04173, EC 2.6.1.52). Catalysed by phosphoserine aminotransferase: serC (LDL57_10210).
3. O-Phospho-L-serine => L-Serine. O-Phospho-L-serine + H2O <=> L-Serine + Orthophosphate (R00582, EC 3.1.3.3). Catalysed by phosphoserine phosphatase: serB (LDL57_13055).

Pyruvate oxidation, pyruvate => acetyl-CoA (module M00307, complete in this genome):
1. Pyruvate + Thiamin diphosphate => 2-(alpha-Hydroxyethyl)thiamine diphosphate. Pyruvate + Thiamin diphosphate <=> 2-(alpha-Hydroxyethyl)thiamine diphosphate + CO2 (R00014, EC 1.2.4.1). Catalysed by pyruvate dehydrogenase E1 component: aceE (LDL57_12020).
2. 2-(alpha-Hydroxyethyl)thiamine diphosphate + Enzyme N6-(lipoyl)lysine <=> [Dihydrolipoyllysine-residue acetyltransferase] S-acetyldihydrolipoyllysine + Thiamin diphosphate (R03270, EC 1.2.4.1). Catalysed by pyruvate dehydrogenase E1 component: aceE.
3. [Dihydrolipoyllysine-residue acetyltransferase] S-acetyldihydrolipoyllysine => Acetyl-CoA + Enzyme N6-(dihydrolipoyl)lysine. Acetyl-CoA + Enzyme N6-(dihydrolipoyl)lysine <=> CoA + [Dihydrolipoyllysine-residue acetyltransferase] S-acetyldihydrolipoyllysine (R02569, EC 2.3.1.12). Catalysed by pyruvate dehydrogenase E2 component (dihydrolipoyllysine-residue acetyltransferase): aceF (LDL57_12015).
  Alternative to steps 1-3: Pyruvate => Acetyl-CoA. Pyruvate + CoA + NAD+ <=> Acetyl-CoA + CO2 + NADH + H+ (R00209, EC 1.2.1.104). Catalysed by pyruvate dehydrogenase E1 component: aceE; dihydrolipoyl dehydrogenase: lpdA (LDL57_12010); pyruvate dehydrogenase E2 component (dihydrolipoyllysine-residue acetyltransferase): aceF. Alternatively: 2 Reduced ferredoxin + Acetyl-CoA + CO2 + 2 H+ <=> 2 Oxidized ferredoxin + Pyruvate + CoA (R01196, EC 1.2.7.1). Catalysed by pyruvate-ferredoxin/flavodoxin oxidoreductase: nifJ (LDL57_04655). Alternatively: Pyruvate + CoA + Oxidized flavodoxin <=> Acetyl-CoA + CO2 + Reduced flavodoxin (R10866, EC 1.2.8.1). Catalysed by pyruvate-ferredoxin/flavodoxin oxidoreductase: nifJ.
4. Enzyme N6-(dihydrolipoyl)lysine => Enzyme N6-(lipoyl)lysine. Enzyme N6-(dihydrolipoyl)lysine + NAD+ <=> Enzyme N6-(lipoyl)lysine + NADH + H+ (R07618, EC 1.8.1.4). Catalysed by dihydrolipoyl dehydrogenase: lpdA.

Cysteine biosynthesis, serine => cysteine (module M00021, complete in this genome):
1. L-Serine => O-Acetyl-L-serine. L-Serine + Acetyl-CoA <=> O-Acetyl-L-serine + CoA (R00586, EC 2.3.1.30). Catalysed by serine O-acetyltransferase: cysE (LDL57_00475).
2. O-Acetyl-L-serine + Hydrogen sulfide => L-Cysteine. O-Acetyl-L-serine + Hydrogen sulfide <=> L-Cysteine + Acetate (R00897, EC 2.5.1.47). Catalysed by cysteine synthase: cysK (LDL57_04580).

Phosphate acetyltransferase-acetate kinase pathway, acetyl-CoA => acetate (module M00579, complete in this genome):
1. Acetyl-CoA <=> Acetyl phosphate. Acetyl-CoA + Orthophosphate <=> CoA + Acetyl phosphate (R00230, EC 2.3.1.8). Catalysed by phosphate acetyltransferase: pta (LDL57_04900).
2. Acetyl phosphate <=> Acetate. ATP + Acetate <=> ADP + Acetyl phosphate (R00315, EC 2.7.2.1). Catalysed by acetate kinase: LDL57_04905.

CAM (Crassulacean acid metabolism), dark (module M00168, complete in this genome):
1. Phosphoenolpyruvate + CO2 => Oxaloacetate. Orthophosphate + Oxaloacetate <=> H2O + Phosphoenolpyruvate + CO2 (R00345, EC 4.1.1.31). Catalysed by phosphoenolpyruvate carboxylase: ppc (LDL57_15185).
2. Oxaloacetate <=> (S)-Malate. (S)-Malate + NAD+ <=> Oxaloacetate + NADH + H+ (R00342, EC 1.1.1.37). Catalysed by malate dehydrogenase: mdh (LDL57_01285).

Reductive pentose phosphate cycle (Calvin cycle) (module M00165, partly present):
1. CO2 + D-Ribulose 1,5-bisphosphate => 3-Phospho-D-glycerate. Reaction R00024.
2. 3-Phospho-D-glycerate <=> 3-Phospho-D-glyceroyl phosphate. Reaction R01512 (pgk), as in step 3 of module M00002.
3. 3-Phospho-D-glyceroyl phosphate <=> D-Glyceraldehyde 3-phosphate. Reaction R01061 (gapA), as in step 2 of module M00002.
4. D-Glyceraldehyde 3-phosphate <=> Glycerone phosphate. Reaction R01015 (tpiA), as in step 1 of module M00002.
5. D-Glyceraldehyde 3-phosphate + Glycerone phosphate <=> D-Fructose 1,6-bisphosphate. D-Fructose 1,6-bisphosphate <=> Glycerone phosphate + D-Glyceraldehyde 3-phosphate (R01068, EC 4.1.2.13). Catalysed by fructose-bisphosphate aldolase, class II: fbaA (LDL57_03065); fructose-bisphosphate aldolase, class I: fbaB (LDL57_07060).
6. D-Fructose 1,6-bisphosphate => D-Fructose 6-phosphate. D-Fructose 1,6-bisphosphate + H2O <=> D-Fructose 6-phosphate + Orthophosphate (R00762, EC 3.1.3.11). Catalysed by fructose-1,6-bisphosphatase I: fbp (LDL57_01275).
7. D-Fructose 6-phosphate + D-Glyceraldehyde 3-phosphate <=> D-Erythrose 4-phosphate + D-Xylulose 5-phosphate. Reaction R01067 (tkt), as in step 8 of module M00004.
8. D-Erythrose 4-phosphate + Glycerone phosphate => Sedoheptulose 1,7-bisphosphate. Sedoheptulose 1,7-bisphosphate <=> Glycerone phosphate + D-Erythrose 4-phosphate (R01829, EC 4.1.2.13). Catalysed by fructose-bisphosphate aldolase, class II: fbaA; fructose-bisphosphate aldolase, class I: fbaB.
9. From the product of step 7: D-Erythrose 4-phosphate + D-Fructose 6-phosphate <=> Sedoheptulose 7-phosphate + D-Glyceraldehyde 3-phosphate. Reaction R08575 (tal), as in step 7 of module M00004.
10. From the product of step 8: Sedoheptulose 1,7-bisphosphate => Sedoheptulose 7-phosphate. Reaction R01845.
11. Sedoheptulose 7-phosphate + D-Glyceraldehyde 3-phosphate <=> D-Ribose 5-phosphate + D-Xylulose 5-phosphate. Reaction R01641 (tkt), as in step 6 of module M00004.
12. D-Ribose 5-phosphate <=> D-Ribulose 5-phosphate. Reaction R01056 (rpiA), as in step 5 of module M00004.
13. From the product of step 11: D-Xylulose 5-phosphate <=> D-Ribulose 5-phosphate. Reaction R01529 (rpe), as in step 4 of module M00004.
14. D-Ribulose 5-phosphate => D-Ribulose 1,5-bisphosphate. ATP + D-Ribulose 5-phosphate <=> ADP + D-Ribulose 1,5-bisphosphate (R01523, EC 2.7.1.19). Catalysed by phosphoribulokinase: LDL57_14870.

Reductive citrate cycle (Arnon-Buchanan cycle) (module M00173, partly present):
1. Acetyl-CoA <=> Pyruvate. Reaction R01196 (nifJ), as in the alternative to steps 1-3 of module M00307. Alternatively: Reaction R10866 (nifJ), as in the alternative to steps 1-3 of module M00307.
2. Pyruvate => Phosphoenolpyruvate. ATP + Pyruvate + H2O <=> AMP + Phosphoenolpyruvate + Orthophosphate (R00199, EC 2.7.9.2). Catalysed by pyruvate, water dikinase: ppsA (LDL57_07290).
3. Phosphoenolpyruvate => Oxaloacetate. Reaction R00345 (ppc), as in step 1 of module M00168.
4. Oxaloacetate <=> (S)-Malate. Reaction R00342 (mdh), as in step 2 of module M00168.
5. (S)-Malate <=> Fumarate. (S)-Malate <=> Fumarate + H2O (R01082, EC 4.2.1.2). Catalysed by fumarate hydratase, class II: fumC (LDL57_07885).
6. Fumarate <=> Succinate. Quinone + Succinate <=> Hydroquinone + Fumarate (R02164, EC 1.3.5.1). Catalysed by succinate dehydrogenase flavoprotein subunit: sdhA (LDL57_10635); succinate dehydrogenase iron-sulfur subunit: LDL57_10630; succinate dehydrogenase cytochrome b subunit: sdhC (LDL57_10645); succinate dehydrogenase membrane anchor subunit: sdhD (LDL57_10640); succinate dehydrogenase flavoprotein subunit: frdA (LDL57_14140); succinate dehydrogenase iron-sulfur subunit: LDL57_14145; succinate dehydrogenase subunit C: frdC (LDL57_14150); succinate dehydrogenase subunit D: frdD (LDL57_14155).
7. Succinate <=> Succinyl-CoA. ATP + Succinate + CoA <=> ADP + Orthophosphate + Succinyl-CoA (R00405, EC 6.2.1.5). Catalysed by succinyl-CoA synthetase alpha subunit: sucD (LDL57_10610); succinyl-CoA synthetase beta subunit: sucC (LDL57_10615).
8. Succinyl-CoA <=> 2-Oxoglutarate. Reaction R01197.
9. 2-Oxoglutarate <=> Isocitrate. Isocitrate + NADP+ <=> 2-Oxoglutarate + CO2 + NADPH + H+ (R00267, EC 1.1.1.42). Catalysed by isocitrate dehydrogenase: icd (LDL57_06150).
10. Isocitrate => cis-Aconitate. Reaction R01900.
11. cis-Aconitate => Citrate. Reaction R01325.
12. Citrate => (3S)-Citryl-CoA. Reaction R01322.
13. (3S)-Citryl-CoA => Oxaloacetate + Acetyl-CoA. Reaction R00354.

Citrate cycle (TCA cycle, Krebs cycle) (module M00009, partly present):
1. Acetyl-CoA + Oxaloacetate <=> Citrate. Citrate + CoA <=> Acetyl-CoA + H2O + Oxaloacetate (R00351, EC 2.3.3.1). Catalysed by citrate synthase: LDL57_10650.
2. Citrate => Isocitrate. Reaction R01325 then R01900 or R01324.
3. Isocitrate => 2-Oxoglutarate. Isocitrate + NADP+ <=> Oxalosuccinate + NADPH + H+ (R01899, EC 1.1.1.42). Catalysed by isocitrate dehydrogenase: icd. Then: Oxalosuccinate <=> 2-Oxoglutarate + CO2 (R00268, EC 1.1.1.42). Catalysed by isocitrate dehydrogenase: icd. Alternatively: Reaction R00267 (icd), as in step 9 of module M00173.
4. 2-Oxoglutarate + Enzyme N6-(lipoyl)lysine => [Dihydrolipoyllysine-residue succinyltransferase] S-succinyldihydrolipoyllysine. 2-Oxoglutarate + Thiamin diphosphate <=> 3-Carboxy-1-hydroxypropyl-ThPP + CO2 (R00621, EC 1.2.4.2). Catalysed by 2-oxoglutarate dehydrogenase E1 component: sucA (LDL57_10625). Then: 3-Carboxy-1-hydroxypropyl-ThPP + Enzyme N6-(lipoyl)lysine <=> [Dihydrolipoyllysine-residue succinyltransferase] S-succinyldihydrolipoyllysine + Thiamin diphosphate (R03316, EC 1.2.4.2). Catalysed by 2-oxoglutarate dehydrogenase E1 component: sucA. Alternatively: 2-Oxoglutarate + Enzyme N6-(lipoyl)lysine <=> [Dihydrolipoyllysine-residue succinyltransferase] S-succinyldihydrolipoyllysine + CO2 (R01700, EC 1.2.4.2). Catalysed by 2-oxoglutarate dehydrogenase E1 component: sucA.
5. [Dihydrolipoyllysine-residue succinyltransferase] S-succinyldihydrolipoyllysine => Succinyl-CoA + Enzyme N6-(dihydrolipoyl)lysine. Reaction R02570.
6. Enzyme N6-(dihydrolipoyl)lysine => Enzyme N6-(lipoyl)lysine. Reaction R07618 (lpdA), as in step 4 of module M00307.
7. Succinyl-CoA <=> Succinate. Reaction R00405 (sucD, sucC), as in step 7 of module M00173.
8. Succinate <=> Fumarate. Reaction R02164 (sdhA, LDL57_10630, sdhC, sdhD, frdA, LDL57_14145, frdC, frdD), as in step 6 of module M00173.
9. Fumarate <=> (S)-Malate. Reaction R01082 (fumC), as in step 5 of module M00173.
10. (S)-Malate => Oxaloacetate. Reaction R00342 (mdh), as in step 2 of module M00168. Alternatively: (S)-Malate + Quinone <=> Oxaloacetate + Hydroquinone (R00361, EC 1.1.5.4). Catalysed by malate dehydrogenase (quinone): mqo (LDL57_14190).

Glycine cleavage system (module M00621, partly present):
1. Glycine + Lipoylprotein => [Protein]-S8-aminomethyldihydrolipoyllysine + CO2. Reaction R03425.
2. [Protein]-S8-aminomethyldihydrolipoyllysine + Tetrahydrofolate <=> Dihydrolipoylprotein + 5,10-Methylenetetrahydrofolate + Ammonia (R04125, EC 2.1.2.10). Catalysed by glycine cleavage system T protein (aminomethyltransferase): gcvT (LDL57_11560).
3. Dihydrolipoylprotein => Lipoylprotein. Dihydrolipoylprotein + NAD+ <=> Lipoylprotein + NADH + H+ (R03815, EC 1.8.1.4). Catalysed by dihydrolipoyl dehydrogenase: lpdA.
4. From the substrate of step 2: Glycine + Tetrahydrofolate => Ammonia + 5,10-Methylenetetrahydrofolate. Glycine + Tetrahydrofolate + NAD+ <=> 5,10-Methylenetetrahydrofolate + Ammonia + CO2 + NADH + H+ (R01221, EC 1.4.1.27). Catalysed by dihydrolipoyl dehydrogenase: lpdA; glycine cleavage system T protein (aminomethyltransferase): gcvT.

Further reactions:
  Acetyl-CoA => Malonyl-CoA. ATP + Acetyl-CoA + HCO3- <=> ADP + Orthophosphate + Malonyl-CoA (R00742, EC 6.4.1.2). Catalysed by acetyl-CoA carboxylase, biotin carboxylase subunit: accC (LDL57_14020); acetyl-CoA carboxylase carboxyl transferase subunit alpha: accA (LDL57_03585); acetyl-CoA carboxylase carboxyl transferase subunit beta: accD (LDL57_04815); acetyl-CoA carboxylase biotin carboxyl carrier protein: accB (LDL57_14015).
  3-Hydroxypropionyl-CoA => Propenoyl-CoA. 3-Hydroxypropionyl-CoA <=> Propenoyl-CoA + H2O (R03045, EC 4.2.1.17). Catalysed by 3-hydroxyacyl-CoA dehydrogenase / enoyl-CoA hydratase / 3-hydroxybutyryl-CoA epimerase: fadJ (LDL57_04735); 3-hydroxyacyl-CoA dehydrogenase / enoyl-CoA hydratase / 3-hydroxybutyryl-CoA epimerase / enoyl-CoA isomerase: fadB (LDL57_13180).
  Crotonoyl-CoA <=> (S)-3-Hydroxybutanoyl-CoA. (S)-3-Hydroxybutanoyl-CoA <=> Crotonoyl-CoA + H2O (R03026, EC 4.2.1.17). Catalysed by 3-hydroxyacyl-CoA dehydrogenase / enoyl-CoA hydratase / 3-hydroxybutyryl-CoA epimerase: fadJ; 3-hydroxyacyl-CoA dehydrogenase / enoyl-CoA hydratase / 3-hydroxybutyryl-CoA epimerase / enoyl-CoA isomerase: fadB.
  (S)-3-Hydroxybutanoyl-CoA <=> Acetoacetyl-CoA. (S)-3-Hydroxybutanoyl-CoA + NAD+ <=> Acetoacetyl-CoA + NADH + H+ (R01975, EC 1.1.1.35). Catalysed by 3-hydroxyacyl-CoA dehydrogenase / enoyl-CoA hydratase / 3-hydroxybutyryl-CoA epimerase: fadJ; 3-hydroxyacyl-CoA dehydrogenase / enoyl-CoA hydratase / 3-hydroxybutyryl-CoA epimerase / enoyl-CoA isomerase: fadB.
  D-Fructose 6-phosphate => D-Fructose 1,6-bisphosphate. ATP + D-Fructose 6-phosphate <=> ADP + D-Fructose 1,6-bisphosphate (R00756, EC 2.7.1.11). Catalysed by 6-phosphofructokinase 1: pfkA (LDL57_00625).
  Hydrogen peroxide => Oxygen. 2 Hydrogen peroxide <=> Oxygen + 2 H2O (R00009, EC 1.11.1.6). Catalysed by catalase: LDL57_05445.
  Glycine => L-Serine. 5,10-Methylenetetrahydrofolate + Glycine + H2O <=> Tetrahydrofolate + L-Serine (R00945, EC 2.1.2.1). Catalysed by glycine hydroxymethyltransferase: LDL57_04410.
  Acetate => Acetyl-CoA. ATP + Acetate + CoA <=> AMP + Diphosphate + Acetyl-CoA (R00235, EC 6.2.1.1). Catalysed by acetyl-CoA synthetase: acs (LDL57_00155).
  10-Formyltetrahydrofolate => 5,10-Methenyltetrahydrofolate. 5,10-Methenyltetrahydrofolate + H2O <=> 10-Formyltetrahydrofolate + H+ (R01655, EC 3.5.4.9). Catalysed by methylenetetrahydrofolate dehydrogenase (NADP+) / methenyltetrahydrofolate cyclohydrolase: folD (LDL57_12445).
  5,10-Methenyltetrahydrofolate => 5,10-Methylenetetrahydrofolate. 5,10-Methylenetetrahydrofolate + NADP+ <=> 5,10-Methenyltetrahydrofolate + NADPH (R01220, EC 1.5.1.5). Catalysed by methylenetetrahydrofolate dehydrogenase (NADP+) / methenyltetrahydrofolate cyclohydrolase: folD.
  2-Dehydro-3-deoxy-6-phospho-D-gluconate <=> D-Glyceraldehyde 3-phosphate + Pyruvate (R05605, EC 4.1.2.14). Catalysed by 2-dehydro-3-deoxyphosphogluconate aldolase / (4S)-4-hydroxy-2-oxoglutarate aldolase: LDL57_15330.
  Oxaloacetate => Phosphoenolpyruvate. ATP + Oxaloacetate <=> ADP + Phosphoenolpyruvate + CO2 (R00341, EC 4.1.1.49). Catalysed by phosphoenolpyruvate carboxykinase (ATP): pckA (LDL57_00245).
  (S)-Malate <=> Pyruvate + CO2. (S)-Malate + NADP+ <=> Pyruvate + CO2 + NADPH + H+ (R00216, EC 1.1.1.40). Catalysed by malate dehydrogenase (oxaloacetate-decarboxylating)(NADP+): LDL57_07235.
  D-Ribose 5-phosphate <=> 5-Phospho-alpha-D-ribose 1-diphosphate. ATP + D-Ribose 5-phosphate <=> AMP + 5-Phospho-alpha-D-ribose 1-diphosphate (R01049, EC 2.7.6.1). Catalysed by ribose-phosphate pyrophosphokinase: prs (LDL57_08855).
  (S)-Malate <=> Acetyl-CoA + Glyoxylate. (S)-Malate + CoA <=> Acetyl-CoA + H2O + Glyoxylate (R00472, EC 2.3.3.9). Catalysed by malate synthase: aceB (LDL57_14345).
  2-Oxoglutarate => Succinyl-CoA. 2-Oxoglutarate + CoA + NAD+ <=> Succinyl-CoA + CO2 + NADH + H+ (R08549, EC 1.2.1.105). Catalysed by 2-oxoglutarate dehydrogenase E1 component: sucA; dihydrolipoyl dehydrogenase: lpdA.
  alpha-D-Glucose 6-phosphate <=> beta-D-Fructose 6-phosphate (R02740, EC 5.3.1.9). Catalysed by glucose-6-phosphate isomerase: pgi.
  L-Serine => Ammonia + Pyruvate. L-Serine <=> Pyruvate + Ammonia (R00220, EC 4.3.1.17, 4.3.1.19). Catalysed by L-serine dehydratase: LDL57_09030, LDL57_10445; threonine dehydratase: ilvA (LDL57_00885).
  Ammonia => Carbamoyl phosphate. ATP + Ammonia + HCO3- <=> ADP + Carbamoyl phosphate + H2O (R00150, EC 2.7.2.2). Catalysed by carbamate kinase: arcC (LDL57_01775).
  Formate => CO2. Formate + NAD+ <=> H+ + CO2 + NADH (R00519, EC 1.17.1.9). Catalysed by formate dehydrogenase major subunit: fdnG (LDL57_15460); formate dehydrogenase iron-sulfur subunit: fdxH (LDL57_15455); formate dehydrogenase subunit gamma: fdoI (LDL57_15440).
  D-Gluconic acid => 6-Phospho-D-gluconate. ATP + D-Gluconic acid <=> ADP + 6-Phospho-D-gluconate (R01737, EC 2.7.1.12). Catalysed by gluconokinase: gntK (LDL57_14275).

Modules complete in this genome:
  Serine biosynthesis, glycerate-3P => serine (M00020)
  Cysteine biosynthesis, serine => cysteine (M00021)
  Glycolysis, core module involving three-carbon compounds (M00002)
  Pentose phosphate pathway (Pentose phosphate cycle) (M00004)
  PRPP biosynthesis, ribose-5P => PRPP (M00005)
  Pentose phosphate pathway, oxidative phase, glucose-6P => ribulose-5P (M00006)
  Pentose phosphate pathway, non-oxidative phase, fructose-6P => ribose-5P (M00007)
  Phosphate acetyltransferase-acetate kinase pathway, acetyl-CoA => acetate (M00579)
  CAM (Crassulacean acid metabolism), dark (M00168)
  Pyruvate oxidation, pyruvate => acetyl-CoA (M00307)
